Organism: Homo sapiens

Associated metabolites
PE(20:3(8Z,11Z,14Z)/P-18:1(11Z)); PE(20:3(8Z,11Z,14Z)/P-18:1(9Z)); PE(20:4(5Z,8Z,11Z,14Z)/14:0); PE(20:4(5Z,8Z,11Z,14Z)/14:1(9Z)); PE(20:4(5Z,8Z,11Z,14Z)/15:0); PE(20:4(5Z,8Z,11Z,14Z)/16:0); PE(20:4(5Z,8Z,11Z,14Z)/16:1(9Z)); PE(20:4(5Z,8Z,11Z,14Z)/18:0); PE(20:4(5Z,8Z,11Z,14Z)/18:1(11Z)); PE(20:4(5Z,8Z,11Z,14Z)/18:1(9Z)); PE(20:4(5Z,8Z,11Z,14Z)/18:2(9Z,12Z)); PE(20:4(5Z,8Z,11Z,14Z)/18:3(6Z,9Z,12Z)); PE(20:4(5Z,8Z,11Z,14Z)/18:3(9Z,12Z,15Z)); PE(20:4(5Z,8Z,11Z,14Z)/18:4(6Z,9Z,12Z,15Z)); PE(20:4(5Z,8Z,11Z,14Z)/20:0); PE(20:4(5Z,8Z,11Z,14Z)/20:1(11Z)); PE(20:4(5Z,8Z,11Z,14Z)/20:2(11Z,14Z)); PE(20:4(5Z,8Z,11Z,14Z)/20:3(5Z,8Z,11Z)); PE(20:4(5Z,8Z,11Z,14Z)/20:3(8Z,11Z,14Z)); PE(20:4(5Z,8Z,11Z,14Z)/20:4(5Z,8Z,11Z,14Z)); PE(20:4(5Z,8Z,11Z,14Z)/20:4(8Z,11Z,14Z,17Z)); PE(20:4(5Z,8Z,11Z,14Z)/20:5(5Z,8Z,11Z,14Z,17Z)); PE(20:4(5Z,8Z,11Z,14Z)/22:0); PE(20:4(5Z,8Z,11Z,14Z)/22:1(13Z)); PE(20:4(5Z,8Z,11Z,14Z)/22:2(13Z,16Z)); PE(20:4(5Z,8Z,11Z,14Z)/22:4(7Z,10Z,13Z,16Z)); PE(20:4(5Z,8Z,11Z,14Z)/22:5(4Z,7Z,10Z,13Z,16Z)); PE(20:4(5Z,8Z,11Z,14Z)/22:5(7Z,10Z,13Z,16Z,19Z)); PE(20:4(5Z,8Z,11Z,14Z)/22:6(4Z,7Z,10Z,13Z,16Z,19Z)); PE(20:4(5Z,8Z,11Z,14Z)/24:0); PE(20:4(5Z,8Z,11Z,14Z)/24:1(15Z)); PE(20:4(5Z,8Z,11Z,14Z)/P-16:0); PE(20:4(5Z,8Z,11Z,14Z)/P-18:0); PE(20:4(5Z,8Z,11Z,14Z)/P-18:1(11Z)); PE(20:4(5Z,8Z,11Z,14Z)/P-18:1(9Z)); PE(20:4(8Z,11Z,14Z,17Z)/14:0); PE(20:4(8Z,11Z,14Z,17Z)/14:1(9Z)); PE(20:4(8Z,11Z,14Z,17Z)/15:0); PE(20:4(8Z,11Z,14Z,17Z)/16:0); PE(20:4(8Z,11Z,14Z,17Z)/16:1(9Z)); PE(20:4(8Z,11Z,14Z,17Z)/18:0); PE(20:4(8Z,11Z,14Z,17Z)/18:1(11Z)); PE(20:4(8Z,11Z,14Z,17Z)/18:1(9Z)); PE(20:4(8Z,11Z,14Z,17Z)/18:2(9Z,12Z)); PE(20:4(8Z,11Z,14Z,17Z)/18:3(6Z,9Z,12Z)); PE(20:4(8Z,11Z,14Z,17Z)/18:3(9Z,12Z,15Z)); PE(20:4(8Z,11Z,14Z,17Z)/18:4(6Z,9Z,12Z,15Z)); PE(20:4(8Z,11Z,14Z,17Z)/20:0); PE(20:4(8Z,11Z,14Z,17Z)/20:1(11Z)); PE(20:4(8Z,11Z,14Z,17Z)/20:2(11Z,14Z)); PE(20:4(8Z,11Z,14Z,17Z)/20:3(5Z,8Z,11Z)); PE(20:4(8Z,11Z,14Z,17Z)/20:3(8Z,11Z,14Z)); PE(20:4(8Z,11Z,14Z,17Z)/20:4(5Z,8Z,11Z,14Z)); PE(20:4(8Z,11Z,14Z,17Z)/20:4(8Z,11Z,14Z,17Z)); PE(20:4(8Z,11Z,14Z,17Z)/20:5(5Z,8Z,11Z,14Z,17Z)); PE(20:4(8Z,11Z,14Z,17Z)/22:0); PE(20:4(8Z,11Z,14Z,17Z)/22:1(13Z)); PE(20:4(8Z,11Z,14Z,17Z)/22:2(13Z,16Z)); PE(20:4(8Z,11Z,14Z,17Z)/22:4(7Z,10Z,13Z,16Z)); PE(20:4(8Z,11Z,14Z,17Z)/22:5(4Z,7Z,10Z,13Z,16Z)); PE(20:4(8Z,11Z,14Z,17Z)/22:5(7Z,10Z,13Z,16Z,19Z)); PE(20:4(8Z,11Z,14Z,17Z)/22:6(4Z,7Z,10Z,13Z,16Z,19Z)); PE(20:4(8Z,11Z,14Z,17Z)/24:0); PE(20:4(8Z,11Z,14Z,17Z)/24:1(15Z)); PE(20:4(8Z,11Z,14Z,17Z)/P-16:0); PE(20:4(8Z,11Z,14Z,17Z)/P-18:0); PE(20:4(8Z,11Z,14Z,17Z)/P-18:1(11Z)); PE(20:4(8Z,11Z,14Z,17Z)/P-18:1(9Z)); PE(20:5(5Z,8Z,11Z,14Z,17Z)/14:0); PE(20:5(5Z,8Z,11Z,14Z,17Z)/14:1(9Z)); PE(20:5(5Z,8Z,11Z,14Z,17Z)/15:0); PE(20:5(5Z,8Z,11Z,14Z,17Z)/16:0); PE(20:5(5Z,8Z,11Z,14Z,17Z)/16:1(9Z)); PE(20:5(5Z,8Z,11Z,14Z,17Z)/18:0); PE(20:5(5Z,8Z,11Z,14Z,17Z)/18:1(11Z)); PE(20:5(5Z,8Z,11Z,14Z,17Z)/18:1(9Z)); PE(20:5(5Z,8Z,11Z,14Z,17Z)/18:2(9Z,12Z)); PE(20:5(5Z,8Z,11Z,14Z,17Z)/18:3(6Z,9Z,12Z)); PE(20:5(5Z,8Z,11Z,14Z,17Z)/18:3(9Z,12Z,15Z)); PE(20:5(5Z,8Z,11Z,14Z,17Z)/18:4(6Z,9Z,12Z,15Z)); PE(20:5(5Z,8Z,11Z,14Z,17Z)/20:0); PE(20:5(5Z,8Z,11Z,14Z,17Z)/20:1(11Z)); PE(20:5(5Z,8Z,11Z,14Z,17Z)/20:2(11Z,14Z)); PE(20:5(5Z,8Z,11Z,14Z,17Z)/20:3(5Z,8Z,11Z)); PE(20:5(5Z,8Z,11Z,14Z,17Z)/20:3(8Z,11Z,14Z)); PE(20:5(5Z,8Z,11Z,14Z,17Z)/20:4(5Z,8Z,11Z,14Z)); PE(20:5(5Z,8Z,11Z,14Z,17Z)/20:4(8Z,11Z,14Z,17Z)); PE(20:5(5Z,8Z,11Z,14Z,17Z)/20:5(5Z,8Z,11Z,14Z,17Z)); PE(20:5(5Z,8Z,11Z,14Z,17Z)/22:0); PE(20:5(5Z,8Z,11Z,14Z,17Z)/22:1(13Z)); PE(20:5(5Z,8Z,11Z,14Z,17Z)/22:2(13Z,16Z)); PE(20:5(5Z,8Z,11Z,14Z,17Z)/22:4(7Z,10Z,13Z,16Z)); PE(20:5(5Z,8Z,11Z,14Z,17Z)/22:5(4Z,7Z,10Z,13Z,16Z)); PE(20:5(5Z,8Z,11Z,14Z,17Z)/22:5(7Z,10Z,13Z,16Z,19Z)); PE(20:5(5Z,8Z,11Z,14Z,17Z)/22:6(4Z,7Z,10Z,13Z,16Z,19Z)); PE(20:5(5Z,8Z,11Z,14Z,17Z)/24:0); PE(20:5(5Z,8Z,11Z,14Z,17Z)/24:1(15Z)); PE(20:5(5Z,8Z,11Z,14Z,17Z)/P-16:0); PE(20:5(5Z,8Z,11Z,14Z,17Z)/P-18:0); PE(20:5(5Z,8Z,11Z,14Z,17Z)/P-18:1(11Z)); PE(20:5(5Z,8Z,11Z,14Z,17Z)/P-18:1(9Z)); PE(22:0/14:0); PE(22:0/14:1(9Z)); PE(22:0/15:0); PE(22:0/16:0); PE(22:0/16:1(9Z)); PE(22:0/18:0); PE(22:0/18:1(11Z)); PE(22:0/18:1(9Z)); PE(22:0/18:2(9Z,12Z)); PE(22:0/18:3(6Z,9Z,12Z)); PE(22:0/18:3(9Z,12Z,15Z)); PE(22:0/18:4(6Z,9Z,12Z,15Z)); PE(22:0/20:0); PE(22:0/20:1(11Z)); PE(22:0/20:2(11Z,14Z)); PE(22:0/20:3(5Z,8Z,11Z)); PE(22:0/20:3(8Z,11Z,14Z)); PE(22:0/20:4(5Z,8Z,11Z,14Z)); PE(22:0/20:4(8Z,11Z,14Z,17Z)); PE(22:0/20:5(5Z,8Z,11Z,14Z,17Z)); PE(22:0/22:0); PE(22:0/22:1(13Z)); PE(22:0/22:2(13Z,16Z)); PE(22:0/22:4(7Z,10Z,13Z,16Z)); PE(22:0/22:5(4Z,7Z,10Z,13Z,16Z)); PE(22:0/22:5(7Z,10Z,13Z,16Z,19Z)); PE(22:0/22:6(4Z,7Z,10Z,13Z,16Z,19Z)); PE(22:0/24:0); PE(22:0/24:1(15Z)); PE(22:0/P-16:0); PE(22:0/P-18:0); PE(22:0/P-18:1(11Z)); PE(22:0/P-18:1(9Z)); PE(22:1(13Z)/14:0); PE(22:1(13Z)/14:1(9Z)); PE(22:1(13Z)/15:0); PE(22:1(13Z)/16:0); PE(22:1(13Z)/16:1(9Z)); PE(22:1(13Z)/18:0); PE(22:1(13Z)/18:1(11Z)); PE(22:1(13Z)/18:1(9Z)); PE(22:1(13Z)/18:2(9Z,12Z)); PE(22:1(13Z)/18:3(6Z,9Z,12Z)); PE(22:1(13Z)/18:3(9Z,12Z,15Z)); PE(22:1(13Z)/18:4(6Z,9Z,12Z,15Z)); PE(22:1(13Z)/20:0); PE(22:1(13Z)/20:1(11Z)); PE(22:1(13Z)/20:2(11Z,14Z)); PE(22:1(13Z)/20:3(5Z,8Z,11Z)); PE(22:1(13Z)/20:3(8Z,11Z,14Z)); PE(22:1(13Z)/20:4(5Z,8Z,11Z,14Z)); PE(22:1(13Z)/20:4(8Z,11Z,14Z,17Z)); PE(22:1(13Z)/20:5(5Z,8Z,11Z,14Z,17Z)); PE(22:1(13Z)/22:0); PE(22:1(13Z)/22:1(13Z)); PE(22:1(13Z)/22:2(13Z,16Z)); PE(22:1(13Z)/22:4(7Z,10Z,13Z,16Z)); PE(22:1(13Z)/22:5(4Z,7Z,10Z,13Z,16Z)); PE(22:1(13Z)/22:5(7Z,10Z,13Z,16Z,19Z)); PE(22:1(13Z)/22:6(4Z,7Z,10Z,13Z,16Z,19Z)); PE(22:1(13Z)/24:0); PE(22:1(13Z)/24:1(15Z)); PE(22:1(13Z)/P-16:0); PE(22:1(13Z)/P-18:0); PE(22:1(13Z)/P-18:1(11Z)); PE(22:1(13Z)/P-18:1(9Z)); PE(22:2(13Z,16Z)/14:0); PE(22:2(13Z,16Z)/14:1(9Z)); PE(22:2(13Z,16Z)/15:0); PE(22:2(13Z,16Z)/16:0); PE(22:2(13Z,16Z)/16:1(9Z)); PE(22:2(13Z,16Z)/18:0); PE(22:2(13Z,16Z)/18:1(11Z)); PE(22:2(13Z,16Z)/18:1(9Z)); PE(22:2(13Z,16Z)/18:2(9Z,12Z)); PE(22:2(13Z,16Z)/18:3(6Z,9Z,12Z)); PE(22:2(13Z,16Z)/18:3(9Z,12Z,15Z)); PE(22:2(13Z,16Z)/18:4(6Z,9Z,12Z,15Z)); PE(22:2(13Z,16Z)/20:0); PE(22:2(13Z,16Z)/20:1(11Z)); PE(22:2(13Z,16Z)/20:2(11Z,14Z)); PE(22:2(13Z,16Z)/20:3(5Z,8Z,11Z)); PE(22:2(13Z,16Z)/20:3(8Z,11Z,14Z)); PE(22:2(13Z,16Z)/20:4(5Z,8Z,11Z,14Z)); PE(22:2(13Z,16Z)/20:4(8Z,11Z,14Z,17Z)); PE(22:2(13Z,16Z)/20:5(5Z,8Z,11Z,14Z,17Z)); PE(22:2(13Z,16Z)/22:0); PE(22:2(13Z,16Z)/22:1(13Z)); PE(22:2(13Z,16Z)/22:2(13Z,16Z)); PE(22:2(13Z,16Z)/22:4(7Z,10Z,13Z,16Z)); PE(22:2(13Z,16Z)/22:5(4Z,7Z,10Z,13Z,16Z)); PE(22:2(13Z,16Z)/22:5(7Z,10Z,13Z,16Z,19Z)); PE(22:2(13Z,16Z)/22:6(4Z,7Z,10Z,13Z,16Z,19Z)); PE(22:2(13Z,16Z)/24:0); PE(22:2(13Z,16Z)/24:1(15Z)); PE(22:2(13Z,16Z)/P-16:0); PE(22:2(13Z,16Z)/P-18:0); PE(22:2(13Z,16Z)/P-18:1(11Z)); PE(22:2(13Z,16Z)/P-18:1(9Z)); PE(22:4(7Z,10Z,13Z,16Z)/14:0); PE(22:4(7Z,10Z,13Z,16Z)/14:1(9Z)); PE(22:4(7Z,10Z,13Z,16Z)/15:0); PE(22:4(7Z,10Z,13Z,16Z)/16:0); PE(22:4(7Z,10Z,13Z,16Z)/16:1(9Z)); PE(22:4(7Z,10Z,13Z,16Z)/18:0); PE(22:4(7Z,10Z,13Z,16Z)/18:1(11Z)); PE(22:4(7Z,10Z,13Z,16Z)/18:1(9Z)); PE(22:4(7Z,10Z,13Z,16Z)/18:2(9Z,12Z)); PE(22:4(7Z,10Z,13Z,16Z)/18:3(6Z,9Z,12Z)); PE(22:4(7Z,10Z,13Z,16Z)/18:3(9Z,12Z,15Z)); PE(22:4(7Z,10Z,13Z,16Z)/18:4(6Z,9Z,12Z,15Z)); PE(22:4(7Z,10Z,13Z,16Z)/20:0); PE(22:4(7Z,10Z,13Z,16Z)/20:1(11Z)); PE(22:4(7Z,10Z,13Z,16Z)/20:2(11Z,14Z)); PE(22:4(7Z,10Z,13Z,16Z)/20:3(5Z,8Z,11Z)); PE(22:4(7Z,10Z,13Z,16Z)/20:4(5Z,8Z,11Z,14Z)); PE(22:4(7Z,10Z,13Z,16Z)/20:4(8Z,11Z,14Z,17Z)); PE(22:4(7Z,10Z,13Z,16Z)/20:5(5Z,8Z,11Z,14Z,17Z)); PE(22:4(7Z,10Z,13Z,16Z)/22:0); PE(22:4(7Z,10Z,13Z,16Z)/22:1(13Z)); PE(22:4(7Z,10Z,13Z,16Z)/22:2(13Z,16Z)); PE(22:4(7Z,10Z,13Z,16Z)/22:4(7Z,10Z,13Z,16Z)); PE(22:4(7Z,10Z,13Z,16Z)/22:5(4Z,7Z,10Z,13Z,16Z)); PE(22:4(7Z,10Z,13Z,16Z)/22:5(7Z,10Z,13Z,16Z,19Z)); PE(22:4(7Z,10Z,13Z,16Z)/22:6(4Z,7Z,10Z,13Z,16Z,19Z)); PE(22:4(7Z,10Z,13Z,16Z)/24:0); PE(22:4(7Z,10Z,13Z,16Z)/24:1(15Z)); PE(22:4(7Z,10Z,13Z,16Z)/20:3(8Z,11Z,14Z)); PE(22:4(7Z,10Z,13Z,16Z)/P-16:0); PE(22:4(7Z,10Z,13Z,16Z)/P-18:0); PE(22:4(7Z,10Z,13Z,16Z)/P-18:1(11Z)); PE(22:4(7Z,10Z,13Z,16Z)/P-18:1(9Z)); PE(22:5(4Z,7Z,10Z,13Z,16Z)/14:0); PE(22:5(4Z,7Z,10Z,13Z,16Z)/14:1(9Z)); PE(22:5(4Z,7Z,10Z,13Z,16Z)/15:0); PE(22:5(4Z,7Z,10Z,13Z,16Z)/16:0); PE(22:5(4Z,7Z,10Z,13Z,16Z)/16:1(9Z)); PE(22:5(4Z,7Z,10Z,13Z,16Z)/18:0); PE(22:5(4Z,7Z,10Z,13Z,16Z)/18:1(11Z)); PE(22:5(4Z,7Z,10Z,13Z,16Z)/18:1(9Z)); PE(22:5(4Z,7Z,10Z,13Z,16Z)/18:2(9Z,12Z)); PE(22:5(4Z,7Z,10Z,13Z,16Z)/18:3(6Z,9Z,12Z)); PE(22:5(4Z,7Z,10Z,13Z,16Z)/18:3(9Z,12Z,15Z)); PE(22:5(4Z,7Z,10Z,13Z,16Z)/18:4(6Z,9Z,12Z,15Z)); PE(22:5(4Z,7Z,10Z,13Z,16Z)/20:0); PE(22:5(4Z,7Z,10Z,13Z,16Z)/20:1(11Z)); PE(22:5(4Z,7Z,10Z,13Z,16Z)/20:2(11Z,14Z)); PE(22:5(4Z,7Z,10Z,13Z,16Z)/20:3(5Z,8Z,11Z)); PE(22:5(4Z,7Z,10Z,13Z,16Z)/20:3(8Z,11Z,14Z)); PE(22:5(4Z,7Z,10Z,13Z,16Z)/20:4(5Z,8Z,11Z,14Z)); PE(22:5(4Z,7Z,10Z,13Z,16Z)/20:4(8Z,11Z,14Z,17Z)); PE(22:5(4Z,7Z,10Z,13Z,16Z)/20:5(5Z,8Z,11Z,14Z,17Z)); PE(22:5(4Z,7Z,10Z,13Z,16Z)/22:0); PE(22:5(4Z,7Z,10Z,13Z,16Z)/22:1(13Z)); PE(22:5(4Z,7Z,10Z,13Z,16Z)/22:2(13Z,16Z)); PE(22:5(4Z,7Z,10Z,13Z,16Z)/22:4(7Z,10Z,13Z,16Z)); PE(22:5(4Z,7Z,10Z,13Z,16Z)/22:5(4Z,7Z,10Z,13Z,16Z)); PE(22:5(4Z,7Z,10Z,13Z,16Z)/22:5(7Z,10Z,13Z,16Z,19Z)); PE(22:5(4Z,7Z,10Z,13Z,16Z)/22:6(4Z,7Z,10Z,13Z,16Z,19Z)); PE(22:5(4Z,7Z,10Z,13Z,16Z)/24:0); PE(22:5(4Z,7Z,10Z,13Z,16Z)/24:1(15Z)); PE(22:5(4Z,7Z,10Z,13Z,16Z)/P-16:0); PE(22:5(4Z,7Z,10Z,13Z,16Z)/P-18:0); PE(22:5(4Z,7Z,10Z,13Z,16Z)/P-18:1(11Z)); PE(22:5(4Z,7Z,10Z,13Z,16Z)/P-18:1(9Z)); PE(22:5(7Z,10Z,13Z,16Z,19Z)/14:0); PE(22:5(7Z,10Z,13Z,16Z,19Z)/14:1(9Z)); PE(22:5(7Z,10Z,13Z,16Z,19Z)/15:0); PE(22:5(7Z,10Z,13Z,16Z,19Z)/16:0); PE(22:5(7Z,10Z,13Z,16Z,19Z)/16:1(9Z)); PE(22:5(7Z,10Z,13Z,16Z,19Z)/18:0); PE(22:5(7Z,10Z,13Z,16Z,19Z)/18:1(11Z)); PE(22:5(7Z,10Z,13Z,16Z,19Z)/18:1(9Z)); PE(22:5(7Z,10Z,13Z,16Z,19Z)/18:2(9Z,12Z)); PE(22:5(7Z,10Z,13Z,16Z,19Z)/18:3(6Z,9Z,12Z)); PE(22:5(7Z,10Z,13Z,16Z,19Z)/18:3(9Z,12Z,15Z)); PE(22:5(7Z,10Z,13Z,16Z,19Z)/18:4(6Z,9Z,12Z,15Z)); PE(22:5(7Z,10Z,13Z,16Z,19Z)/20:0); PE(22:5(7Z,10Z,13Z,16Z,19Z)/20:1(11Z)); PE(22:5(7Z,10Z,13Z,16Z,19Z)/20:2(11Z,14Z)); PE(22:5(7Z,10Z,13Z,16Z,19Z)/20:3(5Z,8Z,11Z)); PE(22:5(7Z,10Z,13Z,16Z,19Z)/20:3(8Z,11Z,14Z)); PE(22:5(7Z,10Z,13Z,16Z,19Z)/20:4(5Z,8Z,11Z,14Z)); PE(22:5(7Z,10Z,13Z,16Z,19Z)/20:4(8Z,11Z,14Z,17Z)); PE(22:5(7Z,10Z,13Z,16Z,19Z)/20:5(5Z,8Z,11Z,14Z,17Z)); PE(22:5(7Z,10Z,13Z,16Z,19Z)/22:0); PE(22:5(7Z,10Z,13Z,16Z,19Z)/22:1(13Z)); PE(22:5(7Z,10Z,13Z,16Z,19Z)/22:2(13Z,16Z)); PE(22:5(7Z,10Z,13Z,16Z,19Z)/22:4(7Z,10Z,13Z,16Z)); PE(22:5(7Z,10Z,13Z,16Z,19Z)/22:5(4Z,7Z,10Z,13Z,16Z)); PE(22:5(7Z,10Z,13Z,16Z,19Z)/22:5(7Z,10Z,13Z,16Z,19Z)); PE(22:5(7Z,10Z,13Z,16Z,19Z)/22:6(4Z,7Z,10Z,13Z,16Z,19Z)); PE(22:5(7Z,10Z,13Z,16Z,19Z)/24:0); PE(22:5(7Z,10Z,13Z,16Z,19Z)/24:1(15Z)); PE(22:5(7Z,10Z,13Z,16Z,19Z)/P-16:0); PE(22:5(7Z,10Z,13Z,16Z,19Z)/P-18:0); PE(22:5(7Z,10Z,13Z,16Z,19Z)/P-18:1(11Z)); PE(22:5(7Z,10Z,13Z,16Z,19Z)/P-18:1(9Z)); PE(22:6(4Z,7Z,10Z,13Z,16Z,19Z)/14:0); PE(22:6(4Z,7Z,10Z,13Z,16Z,19Z)/14:1(9Z)); PE(22:6(4Z,7Z,10Z,13Z,16Z,19Z)/15:0); PE(22:6(4Z,7Z,10Z,13Z,16Z,19Z)/16:0); PE(22:6(4Z,7Z,10Z,13Z,16Z,19Z)/16:1(9Z)); PE(22:6(4Z,7Z,10Z,13Z,16Z,19Z)/18:0); PE(22:6(4Z,7Z,10Z,13Z,16Z,19Z)/18:1(11Z)); PE(22:6(4Z,7Z,10Z,13Z,16Z,19Z)/18:1(9Z)); PE(22:6(4Z,7Z,10Z,13Z,16Z,19Z)/18:2(9Z,12Z)); PE(22:6(4Z,7Z,10Z,13Z,16Z,19Z)/18:3(6Z,9Z,12Z)); PE(22:6(4Z,7Z,10Z,13Z,16Z,19Z)/18:3(9Z,12Z,15Z)); PE(22:6(4Z,7Z,10Z,13Z,16Z,19Z)/18:4(6Z,9Z,12Z,15Z)); PE(22:6(4Z,7Z,10Z,13Z,16Z,19Z)/20:0); PE(22:6(4Z,7Z,10Z,13Z,16Z,19Z)/20:1(11Z)); PE(22:6(4Z,7Z,10Z,13Z,16Z,19Z)/20:2(11Z,14Z)); PE(22:6(4Z,7Z,10Z,13Z,16Z,19Z)/20:3(5Z,8Z,11Z)); PE(22:6(4Z,7Z,10Z,13Z,16Z,19Z)/20:3(8Z,11Z,14Z)); PE(22:6(4Z,7Z,10Z,13Z,16Z,19Z)/20:4(5Z,8Z,11Z,14Z)); PE(22:6(4Z,7Z,10Z,13Z,16Z,19Z)/20:4(8Z,11Z,14Z,17Z)); PE(22:6(4Z,7Z,10Z,13Z,16Z,19Z)/20:5(5Z,8Z,11Z,14Z,17Z)); PE(22:6(4Z,7Z,10Z,13Z,16Z,19Z)/22:0); PE(22:6(4Z,7Z,10Z,13Z,16Z,19Z)/22:1(13Z)); PE(22:6(4Z,7Z,10Z,13Z,16Z,19Z)/22:2(13Z,16Z)); PE(22:6(4Z,7Z,10Z,13Z,16Z,19Z)/22:4(7Z,10Z,13Z,16Z)); PE(22:6(4Z,7Z,10Z,13Z,16Z,19Z)/22:5(4Z,7Z,10Z,13Z,16Z)); PE(22:6(4Z,7Z,10Z,13Z,16Z,19Z)/22:5(7Z,10Z,13Z,16Z,19Z)); PE(22:6(4Z,7Z,10Z,13Z,16Z,19Z)/22:6(4Z,7Z,10Z,13Z,16Z,19Z)); PE(22:6(4Z,7Z,10Z,13Z,16Z,19Z)/24:0); PE(22:6(4Z,7Z,10Z,13Z,16Z,19Z)/24:1(15Z)); PE(22:6(4Z,7Z,10Z,13Z,16Z,19Z)/P-16:0); PE(22:6(4Z,7Z,10Z,13Z,16Z,19Z)/P-18:0); PE(22:6(4Z,7Z,10Z,13Z,16Z,19Z)/P-18:1(11Z)); PE(22:6(4Z,7Z,10Z,13Z,16Z,19Z)/P-18:1(9Z)); PE(24:0/14:0); PE(24:0/14:1(9Z)); PE(24:0/15:0); PE(24:0/16:0); PE(24:0/16:1(9Z)); PE(24:0/18:0); PE(24:0/18:1(11Z)); PE(24:0/18:1(9Z)); PE(24:0/18:2(9Z,12Z)); PE(24:0/18:3(6Z,9Z,12Z)); PE(24:0/18:3(9Z,12Z,15Z)); PE(24:0/18:4(6Z,9Z,12Z,15Z)); PE(24:0/20:0); PE(24:0/20:1(11Z)); PE(24:0/20:2(11Z,14Z)); PE(24:0/20:3(5Z,8Z,11Z)); PE(24:0/20:3(8Z,11Z,14Z)); PE(24:0/20:4(5Z,8Z,11Z,14Z)); PE(24:0/20:4(8Z,11Z,14Z,17Z)); PE(24:0/20:5(5Z,8Z,11Z,14Z,17Z)); PE(24:0/22:0); PE(24:0/22:1(13Z)); PE(24:0/22:2(13Z,16Z)); PE(24:0/22:4(7Z,10Z,13Z,16Z)); PE(24:0/22:5(4Z,7Z,10Z,13Z,16Z)); PE(24:0/22:5(7Z,10Z,13Z,16Z,19Z)); PE(24:0/22:6(4Z,7Z,10Z,13Z,16Z,19Z)); PE(24:0/24:0); PE(24:0/24:1(15Z)); PE(24:0/P-16:0); PE(24:0/P-18:0); PE(24:0/P-18:1(11Z)); PE(24:0/P-18:1(9Z)); PE(24:1(15Z)/14:0); PE(24:1(15Z)/14:1(9Z)); PE(24:1(15Z)/15:0); PE(24:1(15Z)/16:0); PE(24:1(15Z)/16:1(9Z)); PE(24:1(15Z)/18:0); PE(24:1(15Z)/18:1(11Z)); PE(24:1(15Z)/18:1(9Z)); PE(24:1(15Z)/18:2(9Z,12Z)); PE(24:1(15Z)/18:3(6Z,9Z,12Z)); PE(24:1(15Z)/18:3(9Z,12Z,15Z)); PE(24:1(15Z)/18:4(6Z,9Z,12Z,15Z)); PE(24:1(15Z)/20:0); PE(24:1(15Z)/20:1(11Z)); PE(24:1(15Z)/20:2(11Z,14Z)); PE(24:1(15Z)/20:3(5Z,8Z,11Z)); PE(24:1(15Z)/20:3(8Z,11Z,14Z)); PE(24:1(15Z)/20:4(5Z,8Z,11Z,14Z)); PE(24:1(15Z)/20:4(8Z,11Z,14Z,17Z)); PE(24:1(15Z)/20:5(5Z,8Z,11Z,14Z,17Z)); PE(24:1(15Z)/22:0); PE(24:1(15Z)/22:1(13Z)); PE(24:1(15Z)/22:2(13Z,16Z)); PE(24:1(15Z)/22:4(7Z,10Z,13Z,16Z)); PE(24:1(15Z)/22:5(4Z,7Z,10Z,13Z,16Z)); PE(24:1(15Z)/22:5(7Z,10Z,13Z,16Z,19Z)); PE(24:1(15Z)/22:6(4Z,7Z,10Z,13Z,16Z,19Z)); PE(24:1(15Z)/24:0); PE(24:1(15Z)/24:1(15Z)); PE(24:1(15Z)/P-16:0); PE(24:1(15Z)/P-18:0); PE(24:1(15Z)/P-18:1(11Z)); PE(24:1(15Z)/P-18:1(9Z)); LysoPC(14:0/0:0); LysoPC(14:1(9Z)/0:0); LysoPC(15:0/0:0); LysoPC(16:0/0:0); LysoPC(16:1(9Z)/0:0); LysoPC(18:0/0:0); LysoPC(18:1(11Z)/0:0); LysoPC(18:2(9Z,12Z)/0:0); LysoPC(18:3(6Z,9Z,12Z)/0:0); LysoPC(18:3(9Z,12Z,15Z)/0:0); LysoPC(18:4(6Z,9Z,12Z,15Z)/0:0); LysoPC(20:0/0:0); LysoPC(20:1(11Z)/0:0); LysoPC(20:2(11Z,14Z)/0:0); LysoPC(20:3(5Z,8Z,11Z)/0:0); LysoPC(20:3(8Z,11Z,14Z)/0:0); LysoPC(20:4(5Z,8Z,11Z,14Z)/0:0); LysoPC(20:4(8Z,11Z,14Z,17Z)/0:0); LysoPC(20:5(5Z,8Z,11Z,14Z,17Z)/0:0); LysoPC(22:0/0:0); LysoPC(22:1(13Z)/0:0); LysoPC(22:2(13Z,16Z)/0:0); LysoPC(22:4(7Z,10Z,13Z,16Z)/0:0); LysoPC(22:5(4Z,7Z,10Z,13Z,16Z)/0:0); LysoPC(22:5(7Z,10Z,13Z,16Z,19Z)/0:0); LysoPC(22:6(4Z,7Z,10Z,13Z,16Z,19Z)/0:0); LysoPC(24:0/0:0); LysoPC(24:1(15Z)/0:0); LysoPC(P-16:0/0:0); LysoPC(P-18:1(9Z)/0:0); LysoPC(O-18:0/0:0); PE(P-16:0/16:0); PE(P-18:0/20:4(5Z,8Z,11Z,14Z)) (PMID 12486725); PE(P-16:0/22:6(4Z,7Z,10Z,13Z,16Z,19Z)) (PMID 12486725); PC(14:0/18:1(12Z)-2OH(9,10)); PC(14:0/18:1(12Z)-O(9S,10R)); PC(14:0/18:1(9Z)-O(12,13)); PC(14:0/18:2(10E,12Z)+=O(9)); PC(14:0/18:2(9Z,11E)+=O(13)); PC(14:0/18:3(10,12,15)-OH(9)); PC(14:0/18:3(9,11,15)-OH(13)); PC(14:0/20:3(5Z,11Z,14Z)-O(8,9)); PC(14:0/20:3(5Z,8Z,11Z)-O(14R,15S)); PC(14:0/20:3(5Z,8Z,14Z)-O(11S,12R)); PC(14:0/20:3(6,8,11)-OH(5)); PC(14:0/20:3(8Z,11Z,14Z)-2OH(5,6)); PC(14:0/20:3(8Z,11Z,14Z)-O(5,6)); PC(14:0/20:4(5E,8Z,12Z,14Z)-OH(11R)); PC(14:0/20:4(5Z,7E,11Z,14Z)-OH(9)); PC(14:0/20:4(5Z,8Z,10E,14Z)-OH(12S)); PC(14:0/20:4(5Z,8Z,11Z,13E)+=O(15)); PC(14:0/20:4(5Z,8Z,11Z,13E)-OH(15S)); PC(14:0/20:4(5Z,8Z,11Z,14Z)-OH(16R)); PC(14:0/20:4(5Z,8Z,11Z,14Z)-OH(17)); PC(14:0/20:4(5Z,8Z,11Z,14Z)-OH(18R)); PC(14:0/20:4(5Z,8Z,11Z,14Z)-OH(19S)); PC(14:0/20:4(5Z,8Z,11Z,14Z)-OH(20)); PC(14:0/20:4(6E,8Z,11Z,13E)-2OH(5S,15S)); PC(14:0/20:4(6E,8Z,11Z,14Z)+=O(5)); PC(14:0/20:4(6E,8Z,11Z,14Z)-OH(5S)); PC(14:0/20:4(6Z,8E,10E,14Z)-2OH(5S,12R)); PC(14:0/20:4(7E,9E,11Z,13E)-3OH(5S,6R,15S)); PC(14:0/20:4(8Z,11Z,14Z,17Z)-2OH(5S,6R)); PC(14:0/20:5(5Z,8Z,10E,14Z,17Z)-OH(12)); PC(14:0/20:5(5Z,8Z,11Z,14Z,16E)-OH(18)); PC(14:0/20:5(5Z,8Z,11Z,14Z,16E)-OH(18R)); PC(14:0/20:5(6E,8Z,11Z,14Z,17Z)-OH(5)); PC(14:0/20:5(7Z,9Z,11E,13E,17Z)-3OH(5,6,15)); PC(14:0/22:5(4Z,7Z,10Z,13Z,19Z)-O(16,17)); PC(14:0/22:6(4Z,7Z,10Z,12E,16Z,19Z)-OH(14)); PC(14:0/22:6(4Z,7Z,10Z,13E,15E,19Z)-OH(17)); PC(14:0/22:6(4Z,7Z,11E,13Z,15E,19Z)-2OH(10S,17)); PC(14:0/22:6(4Z,8Z,10Z,13Z,16Z,19Z)-OH(7)); PC(14:0/22:6(5Z,7Z,10Z,13Z,16Z,19Z)-OH(4)); PC(14:0/22:6(5Z,8E,10Z,13Z,15E,19Z)-2OH(7S, 17S)); PC(14:0/5-iso PGF2VI); PC(14:0/6 keto-PGF1alpha); PC(14:0/LTE4); PC(14:0/PGD1); PC(14:0/PGD2); PC(14:0/PGE1); PC(14:0/PGE2); PC(14:0/PGF1alpha); PC(14:0/PGF2alpha); PC(14:0/PGJ2); PC(14:0/TXB2); PC(14:1(9Z)/18:1(12Z)-2OH(9,10)); PC(14:1(9Z)/18:1(12Z)-O(9S,10R)); PC(14:1(9Z)/18:1(9Z)-O(12,13)); PC(14:1(9Z)/18:2(10E,12Z)+=O(9)); PC(14:1(9Z)/18:2(9Z,11E)+=O(13)); PC(14:1(9Z)/18:3(10,12,15)-OH(9)); PC(14:1(9Z)/18:3(9,11,15)-OH(13)); PC(14:1(9Z)/20:3(5Z,11Z,14Z)-O(8,9)); PC(14:1(9Z)/20:3(5Z,8Z,11Z)-O(14R,15S)); PC(14:1(9Z)/20:3(5Z,8Z,14Z)-O(11S,12R)); PC(14:1(9Z)/20:3(6,8,11)-OH(5)); PC(14:1(9Z)/20:3(8Z,11Z,14Z)-2OH(5,6)); PC(14:1(9Z)/20:3(8Z,11Z,14Z)-O(5,6)); PC(14:1(9Z)/20:4(5E,8Z,12Z,14Z)-OH(11R)); PC(14:1(9Z)/20:4(5Z,7E,11Z,14Z)-OH(9)); PC(14:1(9Z)/20:4(5Z,8Z,10E,14Z)-OH(12S)); PC(14:1(9Z)/20:4(5Z,8Z,11Z,13E)+=O(15)); PC(14:1(9Z)/20:4(5Z,8Z,11Z,13E)-OH(15S)); PC(14:1(9Z)/20:4(5Z,8Z,11Z,14Z)-OH(16R)); PC(14:1(9Z)/20:4(5Z,8Z,11Z,14Z)-OH(17)); PC(14:1(9Z)/20:4(5Z,8Z,11Z,14Z)-OH(18R)); PC(14:1(9Z)/20:4(5Z,8Z,11Z,14Z)-OH(19S)); PC(14:1(9Z)/20:4(5Z,8Z,11Z,14Z)-OH(20)); PC(14:1(9Z)/20:4(6E,8Z,11Z,13E)-2OH(5S,15S)); PC(14:1(9Z)/20:4(6E,8Z,11Z,14Z)+=O(5)); PC(14:1(9Z)/20:4(6E,8Z,11Z,14Z)-OH(5S)); PC(14:1(9Z)/20:4(6Z,8E,10E,14Z)-2OH(5S,12R)); PC(14:1(9Z)/20:4(7E,9E,11Z,13E)-3OH(5S,6R,15S)); PC(14:1(9Z)/20:4(8Z,11Z,14Z,17Z)-2OH(5S,6R)); PC(14:1(9Z)/20:5(5Z,8Z,10E,14Z,17Z)-OH(12)); PC(14:1(9Z)/20:5(5Z,8Z,11Z,14Z,16E)-OH(18)); PC(14:1(9Z)/20:5(5Z,8Z,11Z,14Z,16E)-OH(18R)); PC(14:1(9Z)/20:5(6E,8Z,11Z,14Z,17Z)-OH(5)); PC(14:1(9Z)/20:5(7Z,9Z,11E,13E,17Z)-3OH(5,6,15)); PC(14:1(9Z)/22:5(4Z,7Z,10Z,13Z,19Z)-O(16,17)); PC(14:1(9Z)/22:6(4Z,7Z,10Z,12E,16Z,19Z)-OH(14)); PC(14:1(9Z)/22:6(4Z,7Z,10Z,13E,15E,19Z)-OH(17)); PC(14:1(9Z)/22:6(4Z,7Z,11E,13Z,15E,19Z)-2OH(10S,17)); PC(14:1(9Z)/22:6(4Z,8Z,10Z,13Z,16Z,19Z)-OH(7)); PC(14:1(9Z)/22:6(5Z,7Z,10Z,13Z,16Z,19Z)-OH(4)); PC(14:1(9Z)/22:6(5Z,8E,10Z,13Z,15E,19Z)-2OH(7S, 17S)); PC(14:1(9Z)/5-iso PGF2VI); PC(14:1(9Z)/6 keto-PGF1alpha); PC(14:1(9Z)/LTE4); PC(14:1(9Z)/PGD1); PC(14:1(9Z)/PGD2); PC(14:1(9Z)/PGE1); PC(14:1(9Z)/PGE2); PC(14:1(9Z)/PGF1alpha); PC(14:1(9Z)/PGF2alpha); PC(14:1(9Z)/PGJ2); PC(14:1(9Z)/TXB2); PC(15:0/18:1(12Z)-2OH(9,10)); PC(15:0/18:1(12Z)-O(9S,10R)); PC(15:0/18:1(9Z)-O(12,13)); PC(15:0/18:2(10E,12Z)+=O(9)); PC(15:0/18:2(9Z,11E)+=O(13)); PC(15:0/18:3(10,12,15)-OH(9)); PC(15:0/18:3(9,11,15)-OH(13)); PC(15:0/20:3(5Z,11Z,14Z)-O(8,9)); PC(15:0/20:3(5Z,8Z,11Z)-O(14R,15S)); PC(15:0/20:3(5Z,8Z,14Z)-O(11S,12R)); PC(15:0/20:3(6,8,11)-OH(5)); PC(15:0/20:3(8Z,11Z,14Z)-2OH(5,6)); PC(15:0/20:3(8Z,11Z,14Z)-O(5,6)); PC(15:0/20:4(5E,8Z,12Z,14Z)-OH(11R)); PC(15:0/20:4(5Z,7E,11Z,14Z)-OH(9)); PC(15:0/20:4(5Z,8Z,10E,14Z)-OH(12S)); PC(15:0/20:4(5Z,8Z,11Z,13E)+=O(15)); PC(15:0/20:4(5Z,8Z,11Z,13E)-OH(15S)); PC(15:0/20:4(5Z,8Z,11Z,14Z)-OH(16R)); PC(15:0/20:4(5Z,8Z,11Z,14Z)-OH(17)); PC(15:0/20:4(5Z,8Z,11Z,14Z)-OH(18R)); PC(15:0/20:4(5Z,8Z,11Z,14Z)-OH(19S)); PC(15:0/20:4(5Z,8Z,11Z,14Z)-OH(20)); PC(15:0/20:4(6E,8Z,11Z,13E)-2OH(5S,15S)); PC(15:0/20:4(6E,8Z,11Z,14Z)+=O(5)); PC(15:0/20:4(6E,8Z,11Z,14Z)-OH(5S)); PC(15:0/20:4(6Z,8E,10E,14Z)-2OH(5S,12R)); PC(15:0/20:4(7E,9E,11Z,13E)-3OH(5S,6R,15S)); PC(15:0/20:4(8Z,11Z,14Z,17Z)-2OH(5S,6R)); PC(15:0/20:5(5Z,8Z,10E,14Z,17Z)-OH(12)); PC(15:0/20:5(5Z,8Z,11Z,14Z,16E)-OH(18)); PC(15:0/20:5(5Z,8Z,11Z,14Z,16E)-OH(18R)); PC(15:0/20:5(6E,8Z,11Z,14Z,17Z)-OH(5)); PC(15:0/20:5(7Z,9Z,11E,13E,17Z)-3OH(5,6,15)); PC(15:0/22:5(4Z,7Z,10Z,13Z,19Z)-O(16,17)); PC(15:0/22:6(4Z,7Z,10Z,12E,16Z,19Z)-OH(14)); PC(15:0/22:6(4Z,7Z,10Z,13E,15E,19Z)-OH(17)); PC(15:0/22:6(4Z,7Z,11E,13Z,15E,19Z)-2OH(10S,17)); PC(15:0/22:6(4Z,8Z,10Z,13Z,16Z,19Z)-OH(7)); PC(15:0/22:6(5Z,7Z,10Z,13Z,16Z,19Z)-OH(4)); PC(15:0/22:6(5Z,8E,10Z,13Z,15E,19Z)-2OH(7S, 17S)); PC(15:0/5-iso PGF2VI); PC(15:0/6 keto-PGF1alpha); PC(15:0/LTE4); PC(15:0/PGD1); PC(15:0/PGD2); PC(15:0/PGE1); PC(15:0/PGE2); PC(15:0/PGF1alpha); PC(15:0/PGF2alpha); PC(15:0/PGJ2); PC(15:0/TXB2); PC(16:0/18:1(12Z)-2OH(9,10)); PC(16:0/18:1(12Z)-O(9S,10R)); PC(16:0/18:1(9Z)-O(12,13)); PC(16:0/18:2(10E,12Z)+=O(9)); PC(16:0/18:2(9Z,11E)+=O(13)); PC(16:0/18:3(10,12,15)-OH(9)); PC(16:0/18:3(9,11,15)-OH(13)); PC(16:0/19:0); PC(16:0/20:3(5Z,11Z,14Z)-O(8,9)); PC(16:0/20:3(5Z,8Z,11Z)-O(14R,15S)); PC(16:0/20:3(5Z,8Z,14Z)-O(11S,12R)); PC(16:0/20:3(6,8,11)-OH(5)); PC(16:0/20:3(8Z,11Z,14Z)-2OH(5,6)); PC(16:0/20:3(8Z,11Z,14Z)-O(5,6)); PC(16:0/20:4(5E,8Z,12Z,14Z)-OH(11R)); PC(16:0/20:4(5Z,7E,11Z,14Z)-OH(9)); PC(16:0/20:4(5Z,8Z,10E,14Z)-OH(12S)); PC(16:0/20:4(5Z,8Z,11Z,13E)+=O(15)); PC(16:0/20:4(5Z,8Z,11Z,13E)-OH(15S)); PC(16:0/20:4(5Z,8Z,11Z,14Z)-OH(16R)); PC(16:0/20:4(5Z,8Z,11Z,14Z)-OH(17)); PC(16:0/20:4(5Z,8Z,11Z,14Z)-OH(18R)); PC(16:0/20:4(5Z,8Z,11Z,14Z)-OH(19S)); PC(16:0/20:4(5Z,8Z,11Z,14Z)-OH(20)); PC(16:0/20:4(6E,8Z,11Z,13E)-2OH(5S,15S)); PC(16:0/20:4(6E,8Z,11Z,14Z)+=O(5)); PC(16:0/20:4(6E,8Z,11Z,14Z)-OH(5S)); PC(16:0/20:4(6Z,8E,10E,14Z)-2OH(5S,12R)); PC(16:0/20:4(7E,9E,11Z,13E)-3OH(5S,6R,15S)); PC(16:0/20:4(8Z,11Z,14Z,17Z)-2OH(5S,6R)); PC(16:0/20:5(5Z,8Z,10E,14Z,17Z)-OH(12)); PC(16:0/20:5(5Z,8Z,11Z,14Z,16E)-OH(18)); PC(16:0/20:5(5Z,8Z,11Z,14Z,16E)-OH(18R)); PC(16:0/20:5(6E,8Z,11Z,14Z,17Z)-OH(5)); PC(16:0/20:5(7Z,9Z,11E,13E,17Z)-3OH(5,6,15)); PC(16:0/22:5(4Z,7Z,10Z,13Z,19Z)-O(16,17)); PC(16:0/22:6(4Z,7Z,10Z,12E,16Z,19Z)-OH(14)); PC(16:0/22:6(4Z,7Z,10Z,13E,15E,19Z)-OH(17)); PC(16:0/22:6(4Z,7Z,11E,13Z,15E,19Z)-2OH(10S,17)); PC(16:0/22:6(4Z,8Z,10Z,13Z,16Z,19Z)-OH(7)); PC(16:0/22:6(5Z,7Z,10Z,13Z,16Z,19Z)-OH(4)); PC(16:0/22:6(5Z,8E,10Z,13Z,15E,19Z)-2OH(7S, 17S)); PC(16:0/5-iso PGF2VI); PC(16:0/6 keto-PGF1alpha); PC(16:0/LTE4); PC(16:0/PGD1); PC(16:0/PGD2); PC(16:0/PGE1); PC(16:0/PGE2); PC(16:0/PGF1alpha); PC(16:0/PGF2alpha); PC(16:0/PGJ2); PC(16:0/TXB2); PC(16:0p/22:6); PC(16:1(9E)/0:0); PC(16:1(9Z)/17:0); PC(16:1(9Z)/18:1(12Z)-2OH(9,10)); PC(16:1(9Z)/18:1(12Z)-O(9S,10R)); PC(16:1(9Z)/18:1(9Z)-O(12,13)); PC(16:1(9Z)/18:2(10E,12Z)+=O(9)); PC(16:1(9Z)/18:2(9Z,11E)+=O(13)); PC(16:1(9Z)/18:3(10,12,15)-OH(9)); PC(16:1(9Z)/18:3(9,11,15)-OH(13)); PC(16:1(9Z)/20:3(5Z,11Z,14Z)-O(8,9)); PC(16:1(9Z)/20:3(5Z,8Z,11Z)-O(14R,15S)); PC(16:1(9Z)/20:3(5Z,8Z,14Z)-O(11S,12R)); PC(16:1(9Z)/20:3(6,8,11)-OH(5)); PC(16:1(9Z)/20:3(8Z,11Z,14Z)-2OH(5,6)); PC(16:1(9Z)/20:3(8Z,11Z,14Z)-O(5,6)); PC(16:1(9Z)/20:4(5E,8Z,12Z,14Z)-OH(11R)); PC(16:1(9Z)/20:4(5Z,7E,11Z,14Z)-OH(9)); PC(16:1(9Z)/20:4(5Z,8Z,10E,14Z)-OH(12S)); PC(16:1(9Z)/20:4(5Z,8Z,11Z,13E)+=O(15)); PC(16:1(9Z)/20:4(5Z,8Z,11Z,13E)-OH(15S)); PC(16:1(9Z)/20:4(5Z,8Z,11Z,14Z)-OH(16R)); PC(16:1(9Z)/20:4(5Z,8Z,11Z,14Z)-OH(17)); PC(16:1(9Z)/20:4(5Z,8Z,11Z,14Z)-OH(18R)); PC(16:1(9Z)/20:4(5Z,8Z,11Z,14Z)-OH(19S)); PC(16:1(9Z)/20:4(5Z,8Z,11Z,14Z)-OH(20)); PC(16:1(9Z)/20:4(6E,8Z,11Z,13E)-2OH(5S,15S)); PC(16:1(9Z)/20:4(6E,8Z,11Z,14Z)+=O(5)); PC(16:1(9Z)/20:4(6E,8Z,11Z,14Z)-OH(5S)); PC(16:1(9Z)/20:4(6Z,8E,10E,14Z)-2OH(5S,12R)); PC(16:1(9Z)/20:4(7E,9E,11Z,13E)-3OH(5S,6R,15S)); PC(16:1(9Z)/20:4(8Z,11Z,14Z,17Z)-2OH(5S,6R)); PC(16:1(9Z)/20:5(5Z,8Z,10E,14Z,17Z)-OH(12)); PC(16:1(9Z)/20:5(5Z,8Z,11Z,14Z,16E)-OH(18)); PC(16:1(9Z)/20:5(5Z,8Z,11Z,14Z,16E)-OH(18R)); PC(16:1(9Z)/20:5(6E,8Z,11Z,14Z,17Z)-OH(5)); PC(16:1(9Z)/20:5(7Z,9Z,11E,13E,17Z)-3OH(5,6,15)); PC(16:1(9Z)/22:5(4Z,7Z,10Z,13Z,19Z)-O(16,17)); PC(16:1(9Z)/22:6(4Z,7Z,10Z,12E,16Z,19Z)-OH(14))

Protein: Group XIIB secretory phospholipase A2-like protein (gene PLA2G12B, UniProt Q9BX93, HMDBP00062); also called GXIIB, GXIII sPLA2-like, Group XIII secretory phospholipase A2-like protein, sPLA2-GXIIB (part 3 of 10)